Novobiocin biosynthesis in Prochlorococcus marinus (strain MIT 9301)
Subsystem of Path2Models BMID000000141747, a genome-scale metabolic model of Prochlorococcus marinus (strain MIT 9301). It holds 1 reaction and 2 genes.
The model assigns no subsystems; reactions are grouped by the KEGG pathway of their KEGG reaction, so a group may be only a fragment of its pathway. Arrows are two-way because the pipeline did not curate directions.

reaction | equation | compartment | EC | gene rule | PMID
MNXR32524_i: L-tyrosine:2-oxoglutarate aminotransferase | 2-oxoglutarate + L-tyrosine zwitterion <=> 3-(4-hydroxyphenyl)pyruvate + L-glutamate | intracellular | 2.6.1.1, 2.6.1.5, 2.6.1.57, 2.6.1.9 | P9301_07271 or P9301_02061 | -

Genes: P9301_07271, P9301_02061